lactate fermentation to acetate, CO2 and hydrogen (Desulfovibrionales) in an organism or community that the file does not name
Subsystem of CC (cumbof/muODE), a genome-scale metabolic model of an organism or community that the file does not name. It holds 7 reactions and 4 genes.

- 2 Cytochrome c3+ + L-Lactate => 2 H+ + Pyruvate + 2 Cytochrome c2+ in the cytosol. (S)-Lactate:ferricytochrome-c 2-oxidoreductase (EC 1.1.2.3), encoded by CP102277_1_2599.
- H+ + CO2 + Acetyl-CoA + 2 Reducedferredoxin <=> Pyruvate + CoA + 2 Oxidizedferredoxin in the cytosol. pyruvate ferredoxin oxidoreductase (EC 1.2.7.1), no gene assigned.
- 2 H+ + Pyruvate + FMN + CoA => CO2 + Acetyl-CoA + FMNH2 in the cytosol. PDH2 (EC 1.2.7.1), no gene assigned.
- Phosphate + Acetyl-CoA <=> CoA + Acetylphosphate in the cytosol. acetyl-CoA:phosphate acetyltransferase (EC 2.3.1.8), encoded by CP102277_1_2319 or CP102277_1_856.
- ATP + Acetate <=> ADP + Acetylphosphate in the cytosol. ATP:acetate phosphotransferase (EC 2.7.2.1), encoded by CP102277_1_1346.
- CoA + 2-Oxobutyrate + 2 Oxidizedferredoxin => H+ + CO2 + Propionyl-CoA + 2 Reducedferredoxin in the cytosol. 2-oxobutanoate:ferredoxin 2-oxidoreductase (CoA-propionylating) (EC 1.2.7.1), no gene assigned.
- ATP + Propionate <=> ADP + Propionyl phosphate in the cytosol. ATP:propanoate phosphotransferase (EC 2.7.2.15, 2.7.2.1), encoded by CP102277_1_1346.

Genes: CP102277_1_2599, CP102277_1_2319, CP102277_1_856, CP102277_1_1346